Fatty acid elongation in Limosilactobacillus fermentum MTCC 8711
Subsystem of Lactobacillus fermentum MTCC 8711 (Tjmoutinho/Lactobacillus), a genome-scale metabolic model of Limosilactobacillus fermentum MTCC 8711. It holds 14 reactions and 3 genes.
The model file names no subsystems; reactions are grouped by the subsystem or pathway that their identifiers have in BiGG, VMH, KEGG or MetaCyc, so a group may be only a fragment of its pathway.

- NAD + (S)-3-Hydroxyhexadecanoyl-CoA ⇌ NADH + H+ + 3-Oxopalmitoyl-CoA in the cytosol. (S)-3-Hydroxyhexadecanoyl-CoA:NAD+ oxidoreductase (EC 1.1.1.211, 1.1.1.35), encoded by 1366052_._3_._peg_._1758 or 1366052_._3_._peg_._1758.
- Acetyl-CoA + Myristoyl-CoA ⇌ CoA + 3-Oxopalmitoyl-CoA in the cytosol. myristoyl-CoA:acetylCoA C-myristoyltransferase (EC 2.3.1.155, 2.3.1.16), encoded by 1366052_._3_._peg_._1747.
- Acetyl-CoA + Hexanoyl-CoA ⇌ CoA + 3-Oxooctanoyl-CoA in the cytosol. Hexanoyl-CoA:acetyl-CoA C-acyltransferase (EC 2.3.1.16), encoded by 1366052_._3_._peg_._1747.
- NAD + (S)-Hydroxyoctanoyl-CoA ⇌ NADH + H+ + 3-Oxooctanoyl-CoA in the cytosol. (S)-Hydroxyoctanoyl-CoA:NAD+ oxidoreductase (EC 1.1.1.211, 1.1.1.35), encoded by 1366052_._3_._peg_._1758 or 1366052_._3_._peg_._1758.
- NAD + (S)-3-Hydroxytetradecanoyl-CoA ⇌ NADH + H+ + 3-Oxotetradecanoyl-CoA in the cytosol. (S)-3-Hydroxytetradecanoyl-CoA:NAD+ oxidoreductase (EC 1.1.1.211, 1.1.1.35), encoded by 1366052_._3_._peg_._1758 or 1366052_._3_._peg_._1758.
- Acetyl-CoA + Lauroyl-CoA ⇌ CoA + 3-Oxotetradecanoyl-CoA in the cytosol. Lauroyl-CoA:acetyl-CoA C-acyltransferase (EC 2.3.1.16), encoded by 1366052_._3_._peg_._1747.
- NAD + (S)-Hydroxydecanoyl-CoA ⇌ NADH + H+ + 3-Oxodecanoyl-CoA in the cytosol. (S)-Hydroxydecanoyl-CoA:NAD+ oxidoreductase (EC 1.1.1.211, 1.1.1.35), encoded by 1366052_._3_._peg_._1758 or 1366052_._3_._peg_._1758.
- Acetyl-CoA + Octanoyl-CoA ⇌ CoA + 3-Oxodecanoyl-CoA in the cytosol. Octanoyl-CoA:acetyl-CoA C-acyltransferase (EC 2.3.1.16), encoded by 1366052_._3_._peg_._1747.
- Acetyl-CoA + Decanoyl-CoA ⇌ CoA + 3-Oxododecanoyl-CoA in the cytosol. Decanoyl-CoA:acetyl-CoA C-acyltransferase (EC 2.3.1.16), encoded by 1366052_._3_._peg_._1747.
- NAD + (S)-3-Hydroxydodecanoyl-CoA ⇌ NADH + H+ + 3-Oxododecanoyl-CoA in the cytosol. (S)-3-Hydroxydodecanoyl-CoA:NAD+ oxidoreductase (EC 1.1.1.211, 1.1.1.35), encoded by 1366052_._3_._peg_._1758 or 1366052_._3_._peg_._1758.
- NAD + (S)-3-Hydroxyacyl-CoA ⇌ NADH + H+ + 3-Oxoacyl-CoA in the cytosol. (3S)-3-Hydroxyacyl-CoA:NAD+ oxidoreductase (EC 1.1.1.-, 1.1.1.211, 1.1.1.35), encoded by 1366052_._3_._peg_._1758.
- NAD + (S)-Hydroxyhexanoyl-CoA ⇌ NADH + H+ + 3-Oxohexanoyl-CoA in the cytosol. (S)-Hydroxyhexanoyl-CoA:NAD+ oxidoreductase (EC 1.1.1.211, 1.1.1.35), encoded by 1366052_._3_._peg_._1758 or 1366052_._3_._peg_._1758.
- Acetyl-CoA + Butyryl-CoA ⇌ CoA + 3-Oxohexanoyl-CoA in the cytosol. butanoyl-CoA:acetyl-CoA C-butanoyltransferase (EC 2.3.1.16, 2.3.1.9), encoded by 1366052_._3_._peg_._1747 or 1366052_._3_._peg_._1747.
- H2O + Palmitoyl-CoA ⇌ CoA + H+ + Palmitate in the cytosol. Palmitoyl-CoA hydrolase (EC 3.1.2.2, 3.1.2.22), encoded by 1366052_._3_._peg_._2624.

Genes: 1366052_._3_._peg_._1758, 1366052_._3_._peg_._1747, 1366052_._3_._peg_._2624